Glycolysis / Gluconeogenesis in Leptospira interrogans serovar Linhai str. 56609
Subsystem of 1395589.3 (emmamglass/PATHGENN), a genome-scale metabolic model of Leptospira interrogans serovar Linhai str. 56609. It holds 26 reactions and 43 genes.
The model file names no subsystems; reactions are grouped by the subsystem or pathway that their identifiers have in BiGG, VMH, KEGG or MetaCyc, so a group may be only a fragment of its pathway.
Identifiers like lis:LIL_11307 are KEGG genes, often of other species, which seem to stand in for this genome's matching genes.

1. ATP:alpha-D-glucose 6-phosphotransferase (rxn38359_c), EC 2.7.1.1, 2.7.1.2
   ATP + ALPHA-D-GLUCOSE <=> ADP + 6-O-phosphonato-alpha-D-glucopyranose + H+  (cytosol)
   Genes: lis:LIL_11307

2. RXN-6182 (rxn38399_c), EC 5.3.1.9
   6-O-phosphonato-alpha-D-glucopyranose <=> 6-O-phosphonato-beta-D-fructofuranose  (cytosol)
   Genes: lil:LA_3888 or bcw:Q7M_741

3. D-fructose 1,6-diphosphatase (rxn30665_c), EC 3.1.3.11
   H2O + 1,6-di-O-phosphonato-beta-D-fructofuranose <=> Phosphate + 6-O-phosphonato-beta-D-fructofuranose  (cytosol)
   Genes: lil:LA_2226

4. 6-phosphofructokinase (rxn38004_c), EC 2.7.1.11
   ATP + 6-O-phosphonato-beta-D-fructofuranose <=> ADP + H+ + 1,6-di-O-phosphonato-beta-D-fructofuranose  (cytosol)
   Genes: lil:LB_111

5. 1,6-Diphosphofructose aldolase (rxn38097_c), EC 4.1.2.13
   1,6-di-O-phosphonato-beta-D-fructofuranose <=> Glycerone-phosphate + Glyceraldehyde3-phosphate  (cytosol)
   Genes: lil:LA_1532

6. Triosephosphate Isomerase (rxn33035_c), EC 5.3.1.1
   Glyceraldehyde3-phosphate <=> Glycerone-phosphate  (cytosol)
   Genes: lis:LIL_12226

7. 3-phosphoglyceraldehyde dehydrogenase (rxn38113_c), EC 1.2.1.12, 1.2.1.59
   NAD + Phosphate + Glyceraldehyde3-phosphate <=> 1,3-Bisphospho-D-glycerate + NADH + H+  (cytosol)
   Genes: lis:LIL_12220

8. 3-PGK (rxn38257_c), EC 2.7.2.3
   3-Phosphoglycerate + ATP <=> ADP + 1,3-Bisphospho-D-glycerate  (cytosol)
   Genes: dsd:GD606_04755 or lis:LIL_12221

9. Enzyme N6-(Dihydrolipoyl)Lysine:Nad+ Oxidoreductase; Dihydrolipoyl Dehydrogenase (rxn31329_c), EC 1.8.1.4
   Dihydrolipoamide-E + NAD <=> Enzyme N6-(lipoyl)lysine + NADH + H+  (cytosol)
   Genes: lil:LA_2886 or lis:LIL_11147 or lil:LA_2115

10. ALCOHOL-DEHYDROG-RXN (rxn38034_c), EC 1.1.1.1, 1.1.1.71
   Ethanol + NAD <=> NADH + H+ + Acetaldehyde  (cytosol)
   Genes: lil:LA_0325 or lic:LIC_11357 or tpe:Tpen_1516 or lil:LA_3354 or bxe:Bxe_C1266 or lic:LIC_11586

11. Aldehyde Dehydrogenase, Putative (Aldh) (rxn31362_c), EC 1.2.1.3, 1.2.1.5
   H2O + NAD + Acetaldehyde <=> NADH + Acetate + 2 H+  (cytosol)
   Genes: lic:LIC_12761 or sld:T261_0279

12. Acetyl-Coa Synthetase (rxn30338_c), EC 6.2.1.1
   ATP + CoA + Acetate => PPi + AMP + Acetyl-CoA + H+  (cytosol)
   Genes: lis:LIL_13507

13. DIHYDLIPACETRANS-RXN (rxn38077_c), EC 2.3.1.12
   Acetyl-CoA + Dihydrolipoamide <=> S-Acetyldihydrolipoamide + CoA  (cytosol)
   Genes: pfe:PSF113_3716 or sen:SACE_4756 or lis:LIL_12022

14. 2-(alpha-Hydroxyethyl)thiamine diphosphate:lipoamide (rxn34254_c), EC 1.2.4.1
   Lipoamide + 2-Hydroxyethyl-ThPP <=> TPP + S-Acetyldihydrolipoamide  (cytosol)
   Genes: lil:LA_2009 or lis:LIL_12020

15. pyruvate dehydrogenase E1 component alpha subunit (rxn31361_c), EC 1.2.4.1, 2.2.1.6, 4.1.1.1
   Pyruvate + TPP + H+ => CO2 + 2-Hydroxyethyl-ThPP  (cytosol)
   Genes: lil:LA_2569 or rub:GBA63_11955 or lil:LA_2570 or lil:LA_2009 or lis:LIL_12854 or lis:LIL_12020

16. 2-Phospho-D-glycerate 2,3-phosphomutase (rxn35234_c), EC 5.4.2.1, 5.4.2.11, 5.4.2.12
   3-Phosphoglycerate <=> 2-Phospho-D-glycerate  (cytosol)
   Genes: ndv:NDEV_0242 or aft:BBF96_06095 or lis:LIL_20130 or lic:LIC_10383

17. 14-3-2-protein (rxn37953_c), EC 4.2.1.11
   2-Phospho-D-glycerate <=> Phosphoenolpyruvate + H2O  (cytosol)
   Genes: lil:LA_1951

18. ATP:pyruvate 2-O-phosphotransferase (rxn35242_c), EC 2.7.1.40
   ADP + Phosphoenolpyruvate + H+ <=> ATP + Pyruvate  (cytosol)
   Genes: lil:LB_353 or lil:LA_2924

19. Gtp:Oxaloacetate Carboxy-Lyase (Adding Gtp;Phosphoenolpyruvate-Forming) (rxn00305_c), EC 4.1.1.32
   Oxaloacetate + GTP <=> CO2 + GDP + Phosphoenolpyruvate  (cytosol)
   Genes: tbz:BK011_03200

20. ATP:oxaloacetate carboxy-lyase (transphosphorylating) (rxn35519_c), EC 4.1.1.49
   ATP + Oxaloacetate <=> ADP + CO2 + Phosphoenolpyruvate  (cytosol)
   Genes: lil:LA_0251

21. Phosphoglucomutase (rxn33867_c), EC 5.4.2.2, 5.4.2.5
   Glucose-1-phosphate <=> D-glucose-6-phosphate  (cytosol)
   Genes: lis:LIL_11890 or salx:SALLE_v1c03860

22. Glucose-6-Phosphate Isomerase (rxn34220_c), EC 5.1.3.15, 5.3.1.9
   D-glucose-6-phosphate <=> beta-D-Glucose 6-phosphate  (cytosol)
   Genes: lil:LA_3888 or bcw:Q7M_741

23. Glucokinase (rxn33404_c), EC 2.7.1.1, 2.7.1.2
   beta-D-Glucose + ATP <=> beta-D-Glucose 6-phosphate + ADP + H+  (cytosol)
   Genes: lis:LIL_11307

24. Glucose-6-Phosphate Isomerase (rxn33486_c), EC 5.3.1.9
   beta-D-Glucose 6-phosphate <=> D-fructose-6-phosphate  (cytosol)
   Genes: lil:LA_3888 or bcw:Q7M_741

25. Itp:Oxaloacetate Carboxy-Lyase (Adding Itp; Phosphoenolpyruvate-Forming) (rxn00519_c), EC 4.1.1.32
   Oxaloacetate + ITP => CO2 + Phosphoenolpyruvate + IDP  (cytosol)
   Genes: tbz:BK011_03200

26. Aldose 1-epimerase (rxn34185_c), EC 5.1.3.3
   D-Glucose <=> beta-D-Glucose  (cytosol)
   Genes: lis:LIL_11918

Genes: lis:LIL_11307, lil:LA_2886, lis:LIL_11147, lil:LA_2115, lil:LA_1951, lil:LB_353, lil:LA_2924, lis:LIL_12220, dsd:GD606_04755, lis:LIL_12221, lil:LA_0325, lic:LIC_11357, tpe:Tpen_1516, lil:LA_3354, bxe:Bxe_C1266, lic:LIC_11586, lis:LIL_13507, lic:LIC_12761, sld:T261_0279, pfe:PSF113_3716, sen:SACE_4756, lis:LIL_12022, ndv:NDEV_0242, aft:BBF96_06095, lis:LIL_20130, lic:LIC_10383, lil:LA_2569, rub:GBA63_11955, lil:LA_2570, lil:LA_2009, lis:LIL_12854, lis:LIL_12020, lil:LA_1532, lis:LIL_11890, salx:SALLE_v1c03860, lil:LA_3888, bcw:Q7M_741, lis:LIL_12226, tbz:BK011_03200, lil:LA_2226, lis:LIL_11918, lil:LA_0251, lil:LB_111